One subsystem of 428_or_mb1_mdr_rdr_dp_mb2_lib_bz_fix (JorgeAEP/JorgeEspejel_MasterThesis), a genome-scale metabolic model of an organism or community that the file does not name: 3 reactions and 4 genes.
The model file names no subsystems; reactions are grouped by the subsystem or pathway that their identifiers have in BiGG, VMH, KEGG or MetaCyc, so a group may be only a fragment of its pathway.

- ATP + Glycine + 5-Phospho-beta-D-ribosylamine <=> ADP + N1-(5-Phospho-D-ribosyl)glycinamide + H+ + Phosphate in the cytosol. Phosphoribosylamine---glycine ligase (EC 6.3.4.13), encoded by IHNGAE_03180.
- ATP + 2-(Formamido)-N1-(5-phospho-D-ribosyl)acetamidine => ADP + 5-amino-1-(5-phospho-D-ribosyl)imidazole + H+ + Phosphate in the cytosol. Phosphoribosylformylglycinamidine cyclo-ligase (EC 6.3.3.1), encoded by IHNGAE_01769.
- 5-amino-1-(5-phospho-D-ribosyl)imidazole + ATP + CO2 + H2O => 5-amino-1-(5-phospho-D-ribosyl)imidazole-4-carboxylate + ADP + 2 H+ + Phosphate in the cytosol. Phosphoribosylaminoimidazole carboxylase  ATP dependent, encoded by IHNGAE_00029 or (IHNGAE_00029 and IHNGAE_00030).

Genes: IHNGAE_00029, IHNGAE_00030, IHNGAE_03180, IHNGAE_01769

Subsystem: Purine metabolism (De novo)